One subsystem of 1262993.0 (lanl/friendlyNets), a genome-scale metabolic model of Firmicutes bacterium CAG:791: 13 reactions and 14 genes.
The model file names no subsystems; reactions are grouped by the subsystem or pathway that their identifiers have in BiGG, VMH, KEGG or MetaCyc, so a group may be only a fragment of its pathway.

- N-Acetyl-D-glucosamine 6-phosphate + H2O ⇌ Acetate + D-Glucosamine phosphate in the cytosol. N-Acetyl-D-glucosamine-6-phosphate amidohydrolase (EC 3.5.1.25), encoded by CCX63713.1.
- H2O + D-Glucosamine phosphate → NH3 + D-fructose-6-phosphate in the cytosol. D-glucosamine-6-phosphate aminohydrolase (ketol isomerizing) (EC 3.5.99.6), encoded by CCX63714.1 or CCX63826.1.
- D-Glucosamine1-phosphate ⇌ D-Glucosamine phosphate in the cytosol. D-Glucosamine 1-phosphate 1,6-phosphomutase (EC 5.4.2.10), encoded by CCX65700.1 or CCX65472.1 or CCX64520.1.
- NADP + UDP-MurNAc ⇌ UDP-N-acetylglucosamine enolpyruvate + NADPH + H+ in the cytosol. UDP-N-acetylmuramate:NADP+ oxidoreductase (EC 1.1.1.158, 1.3.1.98), encoded by CCX65338.1.
- D-Glucosamine1-phosphate + Acetyl-CoA → N-Acetyl-D-glucosamine1-phosphate + CoA + H+ in the cytosol. Acetyl-CoA:D-glucosamine-1-phosphate N-acetyltransferase (EC 2.3.1.157), encoded by CCX63483.1.
- UTP + N-Acetyl-D-glucosamine1-phosphate → PPi + UDP-N-acetylglucosamine in the cytosol. UTP:N-acetyl-alpha-D-glucosamine-1-phosphate uridylyltransferase (EC 2.7.7.23), encoded by CCX66318.1 or CCX63483.1.
- H2O + UDP-N-acetylglucosamine → N-Acetyl-D-mannosamine + UDP in the cytosol. UDP-N-acetyl-D-glucosamine 2-epimerase (EC 3.2.1.183, 5.1.3.14), encoded by CCX63717.1.
- H2O + Phosphoenolpyruvate + N-Acetyl-D-mannosamine → Neu5Ac + Phosphate in the cytosol. phosphoenolpyruvate:N-acetyl-D-mannosamine C-(1-carboxyvinyl)transferase (phosphate-hydrolysing, 2-carboxy-2-oxoethyl-forming) (EC 2.5.1.56, 4.1.3.19), encoded by CCX65862.1.
- N-Acetyl-D-glucosamine ⇌ N-Acetyl-D-mannosamine in the cytosol. N-acetyl-D-glucosamine 2-epimerase (EC 2.7.1.59, 5.1.3.8), encoded by CCX64408.1.
- UDP-N-acetylglucosamine ⇌ UDP-N-acetyl-D-mannosamine in the cytosol. UDP-N-acetyl-D-glucosamine 2-epimerase (EC 5.1.3.14), encoded by CCX63717.1.
- UDP-N-acetylglucosamine + Phosphoenolpyruvate → Phosphate + UDP-N-acetylglucosamine enolpyruvate in the cytosol. Phosphoenolpyruvate:UDP-N-acetyl-D-glucosamine 1-carboxyvinyl-transferase (EC 2.5.1.7), encoded by CCX65586.1.
- H2O + 2 NAD + UDP-N-acetylglucosamine ⇌ UDP-N-acetyl-D-glucosaminouronate + 2 NADH + 3 H+ in the cytosol. UDP-N-acetyl-D-glucosamine:NAD+ 6-oxidoreductase (EC 1.1.1.136), encoded by CCX64711.1.
- UDP-N-acetylglucosamine → UDP-N-acetyl-D-galactosamine in the cytosol. UDP-N-acetyl-D-glucosamine 4-epimerase (EC 5.1.3.2, 5.1.3.7), no gene assigned.

Subsystem: Amino sugar and nucleotide sugar metabolism